One subsystem of AGORA2 Salmonella enterica subsp enterica serovar Agona str 53 F 08, a genome-scale metabolic model of Salmonella enterica subsp enterica serovar Agona str 53 F 08, version 2.01: 20 reactions and 30 genes.

1. L-aspartate oxidase, EC 1.4.3.16
   L-aspartate + H2O + O2 -> Hydrogen peroxide + Ammonium + Oxaloacetate  (cytosol)
   Genes: SA53_RS15005 or WP_000989185.1
   MetaNetX MNXR81763

2. L-aspartate oxidase, EC 1.4.3.16
   L-aspartate + Fumarate -> H+ + Iminoaspartate + Succinate  (cytosol)

3. quinolinate synthase, EC 4.1.99.-
   Dihydroxyacetone phosphate + Iminoaspartate -> 2 H2O + phosphate + quinolinate(2-)  (cytosol)
   Genes: 1265676.3.284.peg
   MetaNetX MNXR84092

4. Nicotinate-Nucleotide Diphosphorylase (Carboxylating), EC 2.4.2.19
   2 H+ + 5-Phospho-alpha-D-ribose 1-diphosphate + quinolinate(2-) -> CO2 + Nicotinate D-ribonucleotide + Diphosphate  (cytosol)
   Genes: 1265676.3.2226.peg
   Rhea 12736; KEGG R03348; MetaNetX MNXR101980

5. Nicotinate-Nucleotide Adenylyltransferase, EC 2.7.7.1, 2.7.7.18
   ATP + H+ + Nicotinate D-ribonucleotide -> Deamino-NAD+ + Diphosphate  (cytosol)
   Genes: 1265676.3.483_4.peg
   Rhea 22863; KEGG R03005; MetaNetX MNXR101978

6. NAD synthase (nh3), EC 6.3.1.5, 6.3.5.1
   ATP + Deamino-NAD+ + Ammonium -> AMP + H+ + NAD+ + Diphosphate  (cytosol)
   Genes: 1265676.3.2834.peg
   Rhea 21191; KEGG R00189; MetaNetX MNXR101897

7. NAD Synthase (Glutamine-Hydrolysing), EC 6.3.5.1
   ATP + Deamino-NAD+ + L-glutamine + H2O -> AMP + L-glutamate + H+ + NAD+ + Diphosphate  (cytosol)
   Genes: WP_000970051.1
   Rhea 24387; KEGG R00257; MetaNetX MNXR97678

8. Nicotinate-nucleotide dimethylbenzimidazole phosphoribosyltransferase, EC 2.4.2.21
   5,6-Dimethylbenzimidazole + Nicotinate D-ribonucleotide -> N1-(5-Phospho-alpha-D-ribosyl)-5,6-dimethylbenzimidazole + H+ + Nicotinate  (cytosol)
   Genes: WP_001193986.1 or SA53_RS21560
   MetaNetX MNXR3837

9. NAPRTase, EC 2.4.2.11
   H+ + Nicotinate + 5-Phospho-alpha-D-ribose 1-diphosphate -> Nicotinate D-ribonucleotide + Diphosphate  (cytosol)
   Genes: SA53_RS19175 or WP_000191407.1
   MetaNetX MNXR101910

10. Nicotinate D-Ribonucleotide Phosphohydrolase, EC 3.1.3.-, 3.1.3.5
   H2O + Nicotinate D-ribonucleotide -> Nicotinate D-ribonucleoside + phosphate  (cytosol)
   Genes: SA53_RS22810 or SA53_RS26210 or SA53_RS08385
   Rhea 30938; KEGG R03346; MetaNetX MNXR102027

11. nucleotide phosphatase, EC 2.4.2.1
   H+ + Nicotinate + alpha-D-Ribose 1-phosphate <-> Nicotinate D-ribonucleoside + phosphate  (cytosol)
   Genes: SA53_RS26515 or (WP_001119748.1 or WP_000224864.1)
   MetaNetX MNXR3856

12. L-aspartate oxidase, EC 1.4.3.16
   L-aspartate + O2 -> Hydrogen peroxide + H+ + Iminoaspartate  (cytosol)
   Genes: 1265676.3.1805.peg
   MetaNetX MNXR81767

13. NAD Kinase, EC 2.7.1.23
   ATP + NAD+ -> ADP + H+ + NADP+  (cytosol)
   Genes: SA53_RS17050
   Rhea 18632; KEGG R00104; MetaNetX MNXR101882

14. NAD kinase (dTTP), EC 2.7.1.23
   dTTP + NAD+ -> dTDP + H+ + NADP+  (cytosol)
   Genes: SA53_RS17050
   MetaNetX MNXR94325

15. NADP phosphatase, EC 3.1.3.-, 3.1.3.1, 3.1.3.2
   H2O + NADP+ -> NAD+ + phosphate  (cytosol)
   Genes: WP_000830109.1

16. nicotinamide-nucleotide adenylyltransferase, EC 2.7.7.1, 2.7.7.18
   ATP + H+ + NMN -> NAD+ + Diphosphate  (cytosol)
   Genes: SA53_RS26470 or SA53_RS09080
   Rhea 21363; KEGG R00137; MetaNetX MNXR95841

17. NMN phosphatase, EC 3.1.3.2
   ADP + H+ + NMN -> ATP + N-Ribosylnicotinamide  (cytosol)
   Genes: SA53_RS26470 or SA53_RS26155
   MetaNetX MNXR4644

18. Purine-Nucleoside Phosphorylase, EC 2.4.2.-, 2.4.2.1
   phosphate + N-Ribosylnicotinamide <-> H+ + Nicotinamide + alpha-D-Ribose 1-phosphate  (cytosol)
   Genes: SA53_RS26515 or SA53_RS24140 or (WP_000224864.1 or WP_001119748.1)
   KEGG R02294; MetaNetX MNXR103048

19. nicotinamidase, EC 3.5.1.19
   H2O + Nicotinamide -> Nicotinate + Ammonium  (cytosol)
   Genes: SA53_RS19680
   MetaNetX MNXR83458

20. NAD(P) transhydrogenase (B-specific), EC 1.6.1.1
   NAD+ + NADPH <-> NADH + NADP+  (cytosol)
   Genes: (WP_001120791.1 or SA53_RS22740) or SA53_RS11335 or (SA53_RS11330 or WP_006523132.1)
   MetaNetX MNXR3771

Genes: SA53_RS15005, WP_000989185.1, 1265676.3.1805.peg, SA53_RS17050, WP_000830109.1, 1265676.3.2834.peg, WP_000970051.1, SA53_RS19175, WP_000191407.1, SA53_RS26470, SA53_RS09080, SA53_RS26155, SA53_RS19680, 1265676.3.483_4.peg, WP_001193986.1, SA53_RS21560, 1265676.3.2226.peg, SA53_RS26515, WP_001119748.1, WP_000224864.1, SA53_RS22810, SA53_RS26210, SA53_RS08385, SA53_RS24140, 1265676.3.284.peg, WP_001120791.1, SA53_RS22740, SA53_RS11335, SA53_RS11330, WP_006523132.1

Subsystem: NAD metabolism